# Citrate cycle (TCA cycle) - Methanobacterium sp. MZ-A1
KEGG pathway metn00020
Organism: Methanobacterium sp. MZ-A1 (Prokaryotes > Archaea > Methanobacteriota > Methanobacterium)
Derived from the reference map by orthology, which does not show that the pathway is active here.
Class: Metabolism > Carbohydrate metabolism

The citrate cycle (TCA cycle, Krebs cycle) is an important aerobic pathway for the final steps of the oxidation of carbohydrates and fatty acids. The cycle starts with acetyl-CoA, the activated form of acetate, derived from glycolysis and pyruvate oxidation for carbohydrates and from beta oxidation of fatty acids. The two-carbon acetyl group in acetyl-CoA is transferred to the four-carbon compound of oxaloacetate to form the six-carbon compound of citrate. In a series of reactions two carbons in citrate are oxidized to CO2 and the reaction pathway supplies NADH for use in the oxidative phosphorylation and other metabolic processes. The pathway also supplies important precursor metabolites including 2-oxoglutarate. At the end of the cycle the remaining four-carbon part is transformed back to oxaloacetate. According to the genome sequence data, many organisms seem to lack genes for the full cycle, but contain genes for specific segments.

Citrate cycle, second carbon oxidation, 2-oxoglutarate => oxaloacetate (module M00011, partly present):
1) 2-Oxoglutarate + Enzyme N6-(lipoyl)lysine => [Dihydrolipoyllysine-residue succinyltransferase] S-succinyldihydrolipoyllysine. Reaction R00621 then R03316 or R01700. No gene is listed for this step.
2) [Dihydrolipoyllysine-residue succinyltransferase] S-succinyldihydrolipoyllysine <=> Succinyl-CoA + Enzyme N6-(dihydrolipoyl)lysine. Reaction R02570. No gene is listed for this step.
3) Enzyme N6-(dihydrolipoyl)lysine <=> Enzyme N6-(lipoyl)lysine. Enzyme N6-(dihydrolipoyl)lysine + NAD+ <=> Enzyme N6-(lipoyl)lysine + NADH + H+ (R07618, EC 1.8.1.4). Catalysed by dihydrolipoyl dehydrogenase: BK008_07090.
* Alternative to steps 1-2: 2-Oxoglutarate <=> Succinyl-CoA. 2 Reduced ferredoxin + Succinyl-CoA + CO2 + 2 H+ <=> 2 Oxidized ferredoxin + 2-Oxoglutarate + CoA (R01197, EC 1.2.7.11, 1.2.7.3). Catalysed by 2-oxoglutarate/2-oxoacid ferredoxin oxidoreductase subunit alpha: BK008_06295, BK008_06520; 2-oxoglutarate/2-oxoacid ferredoxin oxidoreductase subunit beta: BK008_06300, BK008_06525; 2-oxoglutarate ferredoxin oxidoreductase subunit delta: BK008_06515; 2-oxoglutarate ferredoxin oxidoreductase subunit gamma: BK008_06530.
4) Succinyl-CoA <=> Succinate. ATP + Succinate + CoA <=> ADP + Orthophosphate + Succinyl-CoA (R00405, EC 6.2.1.5). Catalysed by succinyl-CoA synthetase alpha subunit: BK008_01305; succinyl-CoA synthetase beta subunit: BK008_06535.
5) Succinate <=> Fumarate. Reaction R02164. No gene is listed for this step.
6) Fumarate <=> (S)-Malate. (S)-Malate <=> Fumarate + H2O (R01082, EC 4.2.1.2). Catalysed by fumarate hydratase subunit alpha: BK008_02335, BK008_02605; fumarate hydratase subunit beta: BK008_00530, BK008_02885.
7) (S)-Malate <=> Oxaloacetate. (S)-Malate + NAD+ <=> Oxaloacetate + NADH + H+ (R00342, EC 1.1.1.37). Catalysed by malate dehydrogenase: BK008_01575.

Further reactions:
* Pyruvate <=> Acetyl-CoA. 2 Reduced ferredoxin + Acetyl-CoA + CO2 + 2 H+ <=> 2 Oxidized ferredoxin + Pyruvate + CoA (R01196, EC 1.2.7.1, 1.2.7.11). Catalysed by pyruvate ferredoxin oxidoreductase alpha subunit: porA (BK008_02315); pyruvate ferredoxin oxidoreductase beta subunit: BK008_02320; pyruvate ferredoxin oxidoreductase delta subunit: BK008_02310; pyruvate ferredoxin oxidoreductase gamma subunit: BK008_02305; 2-oxoglutarate/2-oxoacid ferredoxin oxidoreductase subunit alpha: BK008_06295, BK008_06520; 2-oxoglutarate/2-oxoacid ferredoxin oxidoreductase subunit beta: BK008_06300, BK008_06525.
* Pyruvate => Oxaloacetate. ATP + Pyruvate + HCO3- <=> ADP + Orthophosphate + Oxaloacetate (R00344, EC 6.4.1.1). Catalysed by pyruvate carboxylase subunit A: BK008_00380; pyruvate carboxylase subunit B: BK008_02830.

Compounds on the reference map, across all species:
Pyruvate; Acetyl-CoA; 2-Oxoglutarate; Oxaloacetate; Succinate; Thiamin diphosphate; Phosphoenolpyruvate; Succinyl-CoA; Fumarate; (S)-Malate; Citrate; Isocitrate; cis-Aconitate; 2-(alpha-Hydroxyethyl)thiamine diphosphate; Oxalosuccinate; 3-Carboxy-1-hydroxypropyl-ThPP; Enzyme N6-(lipoyl)lysine; Enzyme N6-(dihydrolipoyl)lysine; [Dihydrolipoyllysine-residue succinyltransferase] S-succinyldihydrolipoyllysine; [Dihydrolipoyllysine-residue acetyltransferase] S-acetyldihydrolipoyllysine

Modules complete in this genome:
* Pyruvate oxidation, pyruvate => acetyl-CoA (M00307)

Related pathways:
* Glycolysis / Gluconeogenesis; Fatty acid biosynthesis; Fatty acid degradation; Oxidative phosphorylation; Arginine biosynthesis; Alanine, aspartate and glutamate metabolism; Valine, leucine and isoleucine degradation; Tyrosine metabolism; D-Amino acid metabolism; Glyoxylate and dicarboxylate metabolism
